One subsystem of KBase model GCF_001483845.1, a genome-scale metabolic model of Campylobacter coli: 3 reactions and 3 genes.
The model file names no subsystems; reactions are grouped by the subsystem or pathway that their identifiers have in BiGG, VMH, KEGG or MetaCyc, so a group may be only a fragment of its pathway.

- L-Alanine + H+ + Pimeloyl-CoA => CoA + CO2 + 8-Amino-7-oxononanoate in the cytosol. 6-Carboxyhexanoyl-CoA:L-alanine C-carboxyhexanoyltransferase (decarboxylating) (EC 2.3.1.47), encoded by ATE51_RS08910.
- S-Adenosyl-L-methionine + 8-Amino-7-oxononanoate <=> 7-8-Diaminononanoate + S-Adenosyl-4-methylthio-2-oxobutanoate in the cytosol. S-Adenosyl-L-methionine:8-amino-7-oxononanoate aminotransferase (EC 2.6.1.62), encoded by ATE51_RS08900.
- ATP + CO2 + 7-8-Diaminononanoate => ADP + Phosphate + 3 H+ + Dethiobiotin in the cytosol. 7,8-Diaminononanoate:carbon-dioxide cyclo-ligase (EC 6.3.3.3), encoded by ATE51_RS08895.

Subsystem: Biotin metabolism